A KEGG organism pathway
Organism: Lactobacillus delbrueckii subsp. bulgaricus 2038 (Prokaryotes > Bacteria > Bacilli > Lactobacillus)
The steps and any description are KEGG's general ones. This genome's genes are matched to them by orthology.

[Reaction sequence 1]
(1) L-Glutamine => Carbamoyl phosphate. 2 ATP + L-Glutamine + HCO3- + H2O <=> 2 ADP + Orthophosphate + L-Glutamate + Carbamoyl phosphate (R00575, EC 6.3.5.5). Catalysed by carbamoyl-phosphate synthase large subunit: LBU_0873, LBU_0908, LBU_0959, LBU_1725; carbamoyl-phosphate synthase small subunit: LBU_0872, LBU_0909, LBU_0958, LBU_1726.
(2) Carbamoyl phosphate => N-Carbamoyl-L-aspartate. Carbamoyl phosphate + L-Aspartate <=> Orthophosphate + N-Carbamoyl-L-aspartate (R01397, EC 2.1.3.2). Catalysed by aspartate carbamoyltransferase catalytic subunit: LBU_1728.
(3) N-Carbamoyl-L-aspartate <=> (S)-Dihydroorotate. (S)-Dihydroorotate + H2O <=> N-Carbamoyl-L-aspartate (R01993, EC 3.5.2.3). Catalysed by dihydroorotase: LBU_1727.
(4) (S)-Dihydroorotate <=> Orotate. (S)-Dihydroorotate + Fumarate <=> Orotate + Succinate (R01867, EC 1.3.98.1). Catalysed by dihydroorotate dehydrogenase (fumarate): LBU_1312, LBU_1730.
(5) Orotate + 5-Phospho-alpha-D-ribose 1-diphosphate <=> Orotidine 5'-phosphate. Orotidine 5'-phosphate + Diphosphate <=> Orotate + 5-Phospho-alpha-D-ribose 1-diphosphate (R01870, EC 2.4.2.10). Catalysed by orotate phosphoribosyltransferase: LBU_1314.
(6) Orotidine 5'-phosphate => UMP. Orotidine 5'-phosphate <=> UMP + CO2 (R00965, EC 4.1.1.23). Catalysed by orotidine-5'-phosphate decarboxylase: LBU_1313.

[Reaction sequence 2 (genes listed for only part of it)]
(1) UMP <=> UDP. ATP + UMP <=> ADP + UDP (R00158, EC 2.7.4.22). Catalysed by uridylate kinase: LBU_1152.
(2) UDP <=> UTP. Reaction R00156. No gene is listed for this step.
(3) UTP => CTP. ATP + UTP + Ammonia <=> ADP + Orthophosphate + CTP (R00571, EC 6.3.4.2). Catalysed by CTP synthase: LBU_0284. Alternatively: ATP + UTP + L-Glutamine + H2O <=> ADP + Orthophosphate + CTP + L-Glutamate (R00573, EC 6.3.4.2). Catalysed by CTP synthase: LBU_0284.
(4) CTP <=> CDP. Reaction R00570. No gene is listed for this step.

[Reaction sequence 3 (genes listed for only part of it)]
(1) UDP => dUDP. Reaction R02018. No gene is listed for this step.
(2) dUDP <=> dUTP. Reaction R02331. No gene is listed for this step.
(3) dUTP => dUMP. dUTP + H2O <=> dUMP + Diphosphate (R02100, EC 3.6.1.23). Catalysed by dUTP diphosphatase: LBU_1471.
(4) dUMP => dTMP. dUMP + 5,10-Methylenetetrahydrofolate <=> Dihydrofolate + dTMP (R02101, EC 2.1.1.45). Catalysed by thymidylate synthase: LBU_0679.
(5) dTMP => dTDP. ATP + dTMP <=> ADP + dTDP (R02094, EC 2.7.4.9). Catalysed by dTMP kinase: LBU_1392.
(6) dTDP <=> dTTP. Reaction R02093. No gene is listed for this step.

[Further reactions]
Uracil => UMP. UMP + Diphosphate <=> Uracil + 5-Phospho-alpha-D-ribose 1-diphosphate (R00966, EC 2.4.2.9). Catalysed by uracil phosphoribosyltransferase: LBU_0597; pyrimidine operon attenuation protein / uracil phosphoribosyltransferase: LBU_1399, LBU_1729.
Uridine => UMP. ATP + Uridine <=> ADP + UMP (R00964, EC 2.7.1.48). Catalysed by uridine kinase: LBU_0425, LBU_0426.
Uridine => UMP. UTP + Uridine <=> UDP + UMP (R00967). Catalysed by uridine kinase: LBU_0425, LBU_0426.
Uridine => UMP. GTP + Uridine <=> GDP + UMP (R00968, EC 2.7.1.48). Catalysed by uridine kinase: LBU_0425, LBU_0426.
Uridine => UMP. ITP + Uridine <=> IDP + UMP (R00970). Catalysed by uridine kinase: LBU_0425, LBU_0426.
Uridine => UMP. dGTP + Uridine <=> dGDP + UMP (R01880). Catalysed by uridine kinase: LBU_0425, LBU_0426.
Uridine => UMP. dTTP + Uridine <=> dTDP + UMP (R02097). Catalysed by uridine kinase: LBU_0425, LBU_0426.
Uridine => UMP. dCTP + Uridine <=> dCDP + UMP (R02327). Catalysed by uridine kinase: LBU_0425, LBU_0426.
Uridine => UMP. dUTP + Uridine <=> dUDP + UMP (R02332). Catalysed by uridine kinase: LBU_0425, LBU_0426.
dUMP => dUDP. ATP + dUMP <=> ADP + dUDP (R02098, EC 2.7.4.9). Catalysed by dTMP kinase: LBU_1392.
Deoxyuridine => dUMP. ATP + Deoxyuridine <=> ADP + dUMP (R02099, EC 2.7.1.21). Catalysed by thymidine kinase: LBU_0593.
Thymidine => dTMP. ATP + Thymidine <=> ADP + dTMP (R01567, EC 2.7.1.21). Catalysed by thymidine kinase: LBU_0593.
UTP => dUTP. dUTP + Thioredoxin disulfide + H2O <=> UTP + Thioredoxin (R02023, EC 1.17.4.2). Catalysed by ribonucleoside-triphosphate reductase (thioredoxin): LBU_0061.
UTP => dUTP. UTP + Formate <=> dUTP + CO2 + H2O (R11635, EC 1.1.98.6). Catalysed by ribonucleoside-triphosphate reductase (formate): LBU_0165.
Cytidine => CMP. ATP + Cytidine <=> ADP + CMP (R00513, EC 2.7.1.48). Catalysed by uridine kinase: LBU_0425, LBU_0426.
Cytidine => CMP. UTP + Cytidine <=> UDP + CMP (R00516). Catalysed by uridine kinase: LBU_0425, LBU_0426.
CMP <=> CDP. ATP + CMP <=> ADP + CDP (R00512, EC 2.7.4.25). Catalysed by CMP/dCMP kinase: LBU_0728.
dCMP => dUMP. dCMP + H2O <=> dUMP + Ammonia (R01663, EC 3.5.4.12). Catalysed by dCMP deaminase: LBU_0270.
dCMP <=> dCDP. ATP + dCMP <=> ADP + dCDP (R01665, EC 2.7.4.25). Catalysed by CMP/dCMP kinase: LBU_0728.
Deoxycytidine => Deoxyuridine. Deoxycytidine + H2O <=> Deoxyuridine + Ammonia (R02485, EC 3.5.4.5). Catalysed by cytidine deaminase: LBU_1070.
Cytidine => CMP. GTP + Cytidine <=> GDP + CMP (R00517, EC 2.7.1.48). Catalysed by uridine kinase: LBU_0425, LBU_0426.
Cytidine => CMP. dATP + Cytidine <=> dADP + CMP (R01548). Catalysed by uridine kinase: LBU_0425, LBU_0426.
Cytidine => Uridine. Cytidine + H2O <=> Uridine + Ammonia (R01878, EC 3.5.4.5). Catalysed by cytidine deaminase: LBU_1070.
Cytidine => CMP. dGTP + Cytidine <=> dGDP + CMP (R02091). Catalysed by uridine kinase: LBU_0425, LBU_0426.
Cytidine => CMP. dCTP + Cytidine <=> dCDP + CMP (R02371). Catalysed by uridine kinase: LBU_0425, LBU_0426.
Cytidine => CMP. dUTP + Cytidine <=> dUDP + CMP (R02372). Catalysed by uridine kinase: LBU_0425, LBU_0426.
CTP => dCTP. dCTP + Thioredoxin disulfide + H2O <=> CTP + Thioredoxin (R02022, EC 1.17.4.2). Catalysed by ribonucleoside-triphosphate reductase (thioredoxin): LBU_0061.
CTP => dCTP. CTP + Formate <=> dCTP + CO2 + H2O (R11636, EC 1.1.98.6). Catalysed by ribonucleoside-triphosphate reductase (formate): LBU_0165.
2',3'-Cyclic UMP => 3'-UMP. 2',3'-Cyclic UMP + H2O <=> 3'-UMP (R03538, EC 3.1.4.16). Catalysed by 2',3'-cyclic-nucleotide 2'-phosphodiesterase / 3'-nucleotidase: LBU_0706.
3'-UMP => Uridine. 3'-UMP + H2O <=> Uridine + Orthophosphate (R01877, EC 3.1.3.6). Catalysed by 2',3'-cyclic-nucleotide 2'-phosphodiesterase / 3'-nucleotidase: LBU_0706.
2',3'-Cyclic CMP => 3'-CMP. 2',3'-Cyclic CMP + H2O <=> 3'-CMP (R03929, EC 3.1.4.16). Catalysed by 2',3'-cyclic-nucleotide 2'-phosphodiesterase / 3'-nucleotidase: LBU_0706.
3'-CMP => Cytidine. 3'-CMP + H2O <=> Cytidine + Orthophosphate (R02370, EC 3.1.3.6). Catalysed by 2',3'-cyclic-nucleotide 2'-phosphodiesterase / 3'-nucleotidase: LBU_0706.

[Compounds on the reference map, across all species]
UDP; DNA; RNA; CMP; CTP; L-Glutamine; UTP; Urea; beta-Alanine; UMP; Uracil; CDP; 5-Phospho-alpha-D-ribose 1-diphosphate; Carbamoyl phosphate; Thymine; Thymidine; 3-Oxopropanoate; dCMP; Orotate; Uridine; (S)-Dihydroorotate; dTDP; dTMP; dUMP; Cytosine; Malonate; 5,6-Dihydrouracil; N-Carbamoyl-L-aspartate; dCTP; dTTP; dUTP; Cytidine; Deoxyuridine; 2-Deoxy-D-ribose 1-phosphate; dCDP; Barbiturate; Deoxycytidine; 3',5'-Cyclic CMP; 3-Hydroxypropanoate; Orotidine 5'-phosphate; Pseudouridine 5'-phosphate; (R)-3-Amino-2-methylpropanoate; dUDP; 3'-UMP; Carbamate; Pseudouridine; Methylmalonate; 2',3'-Cyclic CMP; 2',3'-Cyclic UMP; 5-Methylcytosine; 3-Ureidopropionate; 5-Hydroxymethyldeoxycytidylate; 5-Methylbarbiturate; 3'-CMP; P1,P4-Bis(5'-uridyl) tetraphosphate; 2'-Deoxy-5-hydroxymethylcytidine-5'-diphosphate; 2'-Deoxy-5-hydroxymethylcytidine-5'-triphosphate; 3-Oxo-3-ureidopropanoate; (Z)-3-Ureidoacrylate peracid; (Z)-3-Peroxyaminoacrylate; Aminoacrylate; Ureidoacrylate; 3-Oxo-3-ureidoisobutyrate; (R)-5,6-Dihydrothymine; (R)-3-Ureidoisobutyrate; 3',5'-Cyclic UMP

The pathway described above: Pyrimidine metabolism - Lactobacillus delbrueckii subsp. bulgaricus 2038
KEGG pathway ldl00240
Class: Metabolism > Nucleotide metabolism

[Related pathways]
Pentose phosphate pathway; Arginine biosynthesis; Alanine, aspartate and glutamate metabolism; Valine, leucine and isoleucine degradation
